guanine and guanosine salvage II in an organism or community that the file does not name
Subsystem of SRR22360825_bin.2 (ParkinsonLab/Chicken_microbiome), a genome-scale metabolic model of an organism or community that the file does not name. It holds 7 reactions and 2 genes.

1. AMP:diphosphate phospho-D-ribosyltransferase, EC 2.4.2.8
   PRPP + Adenine → AMP + H+ + PPi  (cytosol)
   Genes: k141_144605_167_703
   KEGG R00190; MetaNetX MNXR95482

2. IMP:diphosphate phospho-D-ribosyltransferase, EC 2.4.2.8
   PRPP + HYXN → H+ + PPi + IMP  (cytosol)
   Genes: k141_144605_167_703
   KEGG R01132; MetaNetX MNXR100752

3. GMP:diphosphate 5-phospho-alpha-D-ribosyltransferase, EC 2.4.2.22
   PRPP + Guanine → H+ + PPi + GMP  (cytosol)
   Genes: k141_144605_167_703
   KEGG R01229; MetaNetX MNXR100409

4. XMP:pyrophosphate phosphoribosyltransferase, EC 2.4.2.22
   PRPP + XAN → H+ + PPi + XMP  (cytosol)
   Genes: k141_144605_167_703 or k141_36974_253_822
   KEGG R02142; MetaNetX MNXR105243

5. 6-thioinosine 5'-monophosphate:diphosphate phospho-D-ribosyltransferase, EC 2.4.2.8
   PRPP + Mercaptopurine ⇌ PPi + 6-Thioinosine 5'-monophosphate  (cytosol)
   Genes: k141_144605_167_703
   KEGG R08237; MetaNetX MNXR95099

6. 6-methylthiopurine 5'-monophosphate ribonucleotide:diphosphate phospho-D-ribosyltransferase, EC 2.4.2.8
   PRPP + 6-Methylmercaptopurine → PPi + 6-Methylthioinosine-5'-monophosphate  (cytosol)
   Genes: k141_144605_167_703
   KEGG R08238; MetaNetX MNXR111796

7. 6-thioguanosine monophosphate:diphosphate phospho-D-ribosyltransferase, EC 2.4.2.8
   PRPP + Thioguanine ⇌ PPi + 6-Thioguanosine monophosphate  (cytosol)
   Genes: k141_144605_167_703
   KEGG R08245; MetaNetX MNXR104799

Genes: k141_144605_167_703, k141_36974_253_822